# Integrated stress response (ISR) signaling pathway - Acinetobacter sp. LF10
KEGG pathway aclf04156
Organism: Acinetobacter sp. LF10 (Prokaryotes > Bacteria > other Gammaproteobacteria > Acinetobacter)
The steps and any description are KEGG's general ones. This genome's genes are matched to them by orthology.
Only part of this genome's gene assignments is listed here.
Class: Cellular Processes > Cell growth and death

Genes
* dnaK (ACN19N_15530): molecular chaperone DnaK [K04043]
* groL (ACN19N_04215): chaperonin GroEL [K04077; EC 5.6.1.7]
